Glutamate metabolism in an organism or community that the file does not name
Subsystem of B_fragilis_enterotoxigenic (behzadk/ParaGEM), a genome-scale metabolic model of an organism or community that the file does not name. It holds 6 reactions and 8 genes.
The model file names no subsystems; reactions are grouped by the subsystem or pathway that their identifiers have in BiGG, VMH, KEGG or MetaCyc, so a group may be only a fragment of its pathway.

- L-Glutamine + H2O -> L-Glutamate + Ammonium in the periplasm. Glutaminase (EC 6.3.5.5), encoded by ATCC43860_00108 or ATCC43860_00223.
- ATP + L-Glutamate + Ammonium -> ADP + L-Glutamine + H+ + Phosphate in the cytosol. Glutamine synthetase (EC 6.3.1.2), encoded by ATCC43860_03401 or ATCC43860_03493.
- L-Glutamine + H2O -> L-Glutamate + Ammonium in the cytosol. Glutaminase (EC 6.3.5.5), encoded by ATCC43860_00223 or ATCC43860_01841 or ATCC43860_03393.
- L-Glutamate + H+ -> 4-Aminobutanoate + CO2 in the cytosol. Glutamate Decarboxylase (EC 4.1.1.15), encoded by ATCC43860_01840.
- L-Glutamate + H2O + NAD+ -> 2-Oxoglutarate + H+ + NADH + Ammonium in the cytosol. Glutamate dehydrogenase  NAD (EC 1.4.1.4), encoded by ATCC43860_02147.
- L-Glutamate + H2O + NADP+ <-> 2-Oxoglutarate + H+ + NADPH + Ammonium in the cytosol. Glutamate dehydrogenase (NADP) (EC 1.4.1.4), encoded by ATCC43860_02147.

Genes: ATCC43860_03401, ATCC43860_03493, ATCC43860_01840, ATCC43860_02147, ATCC43860_00223, ATCC43860_01841, ATCC43860_03393, ATCC43860_00108